One subsystem of C_beijerinckii_13821 (DriesClose/Validation-PaRMMoSaHN), a genome-scale metabolic model of an organism or community that the file does not name: 6 reactions and 6 genes.

reaction | equation | compartment | EC | gene rule | PMID
N6-(L-1,3-Dicarboxypropyl)-L-lysine:NADP+ oxidoreductase (L-lysine-forming) | H2O + NADP + Saccharopine ⇌ H+ + 2-Oxoglutarate + NADPH + L-Lysine | cytosol | 1.5.1.8 | - | -
L-2-Aminoadipate:2-oxoglutarate aminotransferase | 2-Oxoglutarate + L-2-Aminoadipate ⇌ L-Glutamate + 2-Oxoadipate | cytosol | 2.6.1.39 | EGBHEG_01645 or EGBHEG_10265 or EGBHEG_11245 | -
N6-(L-1,3-Dicarboxypropyl)-L-lysine:NAD+ oxidoreductase | H2O + NAD + Saccharopine ⇌ H+ + NADH + L-Glutamate + 2-Aminoadipate 6-semialdehyde | cytosol | 1.5.1.9 | EGBHEG_09245 | -
L-2-Aminoadipate-6-semialdehyde:NAD+ 6-oxidoreductase | H2O + NAD + 2-Aminoadipate 6-semialdehyde ⇌ 2 H+ + NADH + L-2-Aminoadipate | cytosol | 1.2.1.31 | EGBHEG_04120 or EGBHEG_26450 | -
L-2-Aminoadipate-6-semialdehyde:NADP+ 6-oxidoreductase | H2O + NADP + 2-Aminoadipate 6-semialdehyde ⇌ 2 H+ + NADPH + L-2-Aminoadipate | cytosol | 1.2.1.31 | EGBHEG_04120 or EGBHEG_26450 | -
L-2-Aminoadipate-6-semialdehyde:NAD(P)+ 6-oxidoreductase | PPi + alpha-Aminoadipoyl-C6-AMP → ATP + L-2-Aminoadipate | cytosol | 1.2.1.31 | EGBHEG_04120 or EGBHEG_26450 | -

Subsystem: L-lysine degradation XI (mammalian)